De Novo Triacylglycerol Biosynthesis TG(16:0/22:1(13Z)/18:4(6Z,9Z,12Z,15Z)) (SMP0151962)

Organism: Bos taurus
Category: Metabolite Pathway / Metabolic
Propagated by homology from SMP0017920

Summary
A triglyceride (TG, triacylglycerol, TAG, or triacylglyceride) is an ester derived from glycerol and three fatty acids. Triglycerides are the main constituents of body fat in humans and other animals, as well as vegetable fat. They are also present in the blood to enable the bidirectional transference of adipose fat and blood glucose from the liver, and are a major component of human skin oils. (Wikipedia) De novo biosynthesis of triglycerides is also known as the phosphatidic acid pathway, and it is mainly associated with the liver and adipose tissue. All membrane-localized enzymes are coloured dark green in the image. First, dihydroxyacetone phosphate (or glycerone phosphate) from glycolysis is used by the cytosolic enzyme glycerol-3-phosphate dehydrogenase [NAD(+)] to synthesize sn-glycerol 3-phosphate. Second, the mitochondrial outer membrane enzyme glycerol-3-phosphate acyltransferase esterifies an acyl-group to the sn-1 position of sn-glycerol 3-phosphate to form 1-acyl-sn-glycerol 3-phosphate (lysophosphatidic acid or LPA). The next three steps are localized to the endoplasmic reticulum membrane. The enzyme 1-acyl-sn-glycerol-3-phosphate acyltransferase converts LPA into phosphatidic acid (1,2-diacyl-sn-glycerol 3-phosphate) by esterifying an acyl-group to the sn-2 position of the glycerol backbone. Next, magnesium-dependent phosphatidate phosphatase catalyzes the conversion of phosphatidic acid into diacylglycerol. Last, the enzyme diacylglycerol O-acyltransferase synthesizes triacylglycerol from diacylglycerol and a fatty acyl-CoA.

Proteins
Glycerol-3-phosphate dehydrogenase [NAD(+)], cytoplasmic (GPD1, Q5EA88)

Metabolites
Coenzyme A; DG(16:0/22:1(13Z)/0:0); Dihydroxyacetone phosphate; Erucoyl-CoA; Glycerol 3-phosphate; Hydrogen Ion; LysoPA(16:0/0:0); NAD; NADH; PA(16:0/22:1(13Z)); Phosphate; Stearidonoyl-CoA; TG(16:0/22:1(13Z)/18:4(6Z,9Z,12Z,15Z)); Water

Reactions among these elements
1. Dihydroxyacetone phosphate + NADH => Glycerol 3-phosphate + NAD; catalysed by Glycerol-3-phosphate dehydrogenase [NAD(+)], cytoplasmic (GPD1)
2. LysoPA(16:0/0:0) + Erucoyl-CoA => Coenzyme A + PA(16:0/22:1(13Z)); catalysed by 1-Acyl-sn-glycerol-3-phosphate acyltransferase (AGPAT1)
3. PA(16:0/22:1(13Z)) + Water => DG(16:0/22:1(13Z)/0:0) + Phosphate; catalysed by Phosphatidate phosphatase
4. DG(16:0/22:1(13Z)/0:0) + Stearidonoyl-CoA => TG(16:0/22:1(13Z)/18:4(6Z,9Z,12Z,15Z)) + Coenzyme A; catalysed by Diacylglycerol O-acyltransferase

References
PMID 16305752, PMID 16276094, PMID 11860120, PMID 19393038, PMID 11827942, PMID 12077321